Caprolactam degradation - Pseudonocardia sp. DSM 110487
KEGG pathway psds00930
Organism: Pseudonocardia sp. DSM 110487 (Prokaryotes > Bacteria > Actinomycetota > Pseudonocardia)
Genes are placed on KEGG's reference pathway by orthology. The organism may not use every step.
Only part of this genome's gene assignments is listed here.
Class: Metabolism > Xenobiotics biodegradation and metabolism

Reactions:
  epsilon-Caprolactone => 6-Hydroxyhexanoic acid. epsilon-Caprolactone + H2O <=> 6-Hydroxyhexanoic acid (R03751, EC 3.1.1.17). Catalysed by gluconolactonase: K1T35_03325, K1T35_11955.
  Adipate semialdehyde => Adipate. Adipate semialdehyde + NADP+ + H2O <=> Adipate + NADPH + H+ (R05099, EC 1.2.1.4). Catalysed by NADP-dependent aldehyde dehydrogenase: K1T35_13080.
  5-Carboxy-2-pentenoyl-CoA => (3S)-3-Hydroxyadipyl-CoA. 5-Carboxy-2-pentenoyl-CoA + H2O <=> (3S)-3-Hydroxyadipyl-CoA (R06942, EC 4.2.1.17). Catalysed by enoyl-CoA hydratase: K1T35_40390, K1T35_43910; 3-hydroxyacyl-CoA dehydrogenase / enoyl-CoA hydratase / 3-hydroxybutyryl-CoA epimerase: K1T35_03595.
  (3S)-3-Hydroxyadipyl-CoA => 3-Oxoadipyl-CoA. (3S)-3-Hydroxyadipyl-CoA + NAD+ <=> 3-Oxoadipyl-CoA + NADH + H+ (R06941, EC 1.1.1.35). Catalysed by 3-hydroxyacyl-CoA dehydrogenase / enoyl-CoA hydratase / 3-hydroxybutyryl-CoA epimerase: K1T35_03595.
  6-Aminohexanoate cyclic oligomer => [N-(6-Aminohexanoyl)]n. 6-Aminohexanoate cyclic oligomer + H2O <=> [N-(6-Aminohexanoyl)]n (R10978, EC 3.5.1.117). Catalysed by 6-aminohexanoate-oligomer endohydrolase: K1T35_02385.
  [N-(6-Aminohexanoyl)]n <=> N-(6-Aminohexanoyl)-6-aminohexanoate (R10979, EC 3.5.1.117). Catalysed by 6-aminohexanoate-oligomer endohydrolase: K1T35_02385.
